# Biosynthesis of unsaturated fatty acids - Escherichia coli LF82
KEGG pathway elf01040
Organism: Escherichia coli LF82 (Prokaryotes > Bacteria > Enterobacteria > Escherichia)
Derived from the reference map by orthology, which does not show that the pathway is active here.
Class: Metabolism > Lipid metabolism

## Reactions
Palmitoyl-CoA => Hexadecanoic acid. Palmitoyl-CoA + H2O <=> CoA + Hexadecanoic acid (R01274, EC 3.1.2.2, 3.1.2.20, 3.1.2.-). Catalysed by acyl-CoA thioesterase I: tesA (LF82_2242); acyl-CoA thioesterase II: tesB (LF82_2243); acyl-CoA thioesterase: yciA (LF82_2748).

## Compounds on the reference map, across all species
Palmitoyl-CoA; Arachidonate; Hexadecanoic acid; Stearoyl-CoA; Oleoyl-CoA; (9Z)-Octadecenoic acid; Oleoyl-[acyl-carrier protein]; Octadecanoic acid; Linoleate; Eicosanoyl-CoA; Linoleoyl-CoA; Arachidonyl-CoA; gamma-Linolenoyl-CoA; Dihomo-gamma-linolenate; 8,11,14-Eicosatrienoyl-CoA; Octadecanoyl-[acyl-carrier protein]; Hexadecanoyl-[acp]; Icosanoic acid; (6Z,9Z,12Z)-Octadecatrienoic acid; (9Z,12Z,15Z)-Octadecatrienoic acid; (5Z,8Z,11Z,14Z,17Z)-Icosapentaenoic acid; (4Z,7Z,10Z,13Z,16Z,19Z)-Docosahexaenoic acid; Docosanoic acid; Erucic acid; Tetracosanoic acid; (15Z)-Tetracosenoic acid; Linoleoyl-[acyl-carrier protein]; alpha-Linolenoyl-ACP; (9Z,12Z,15Z)-Octadecatrienoyl-CoA; (6Z,9Z,12Z,15Z)-Octadecatetraenoyl-CoA; (8Z,11Z,14Z,17Z)-Icosatetraenoyl-CoA; (5Z,8Z,11Z,14Z,17Z)-Icosapentaenoyl-CoA; (7Z,10Z,13Z,16Z,19Z)-Docosapentaenoyl-CoA; (9Z,12Z,15Z,18Z,21Z)-Tetracosapentaenoyl-CoA; (6Z,9Z,12Z,15Z,18Z,21Z)-Tetracosahexaenoyl-CoA; (4Z,7Z,10Z,13Z,16Z,19Z)-Docosahexaenoyl-CoA; (7Z,10Z,13Z,16Z)-Docosatetraenoyl-CoA; (9Z,12Z,15Z,18Z)-Tetracosatetraenoyl-CoA; (6Z,9Z,12Z,15Z,18Z)-Tetracosapentaenoyl-CoA; (4Z,7Z,10Z,13Z,16Z)-Docosapentaenoyl-CoA; (11Z,14Z,17Z)-Icosatrienoyl-CoA; (11Z,14Z)-Icosadienoyl-CoA; (7Z,10Z,13Z,16Z,19Z)-Docosapentaenoic acid; Icosatrienoic acid; Icosadienoic acid; Icosenoic acid; Adrenic acid; Docosanoyl-CoA; Tetracosanoyl-CoA; Icosenoyl-CoA; Docosenoyl-CoA; Tetracosenoyl-CoA; (13Z,16Z)-Docosadienoic acid; (13Z,16Z)-Docosadienoyl-CoA; Ximenoyl-CoA; Palmitoleoyl-CoA; Cerotoyl-CoA; Montanoyl-CoA; (6Z,9Z)-Octadecadienoyl-CoA; (8Z,11Z)-Icosadienoyl-CoA; (5Z,8Z,11Z)-Icosatrienoyl-CoA; (7Z,10Z,13Z)-Docosatrienoyl-CoA; Sapienoyl-CoA; cis-Vaccenoyl-CoA; Paullinoyl-CoA; (11Z,14Z,17Z,20Z,23Z)-Hexacosapentaenoyl-CoA; (13Z,16Z,19Z,22Z,25Z)-Octacosapentaenoyl-CoA; (8Z,11Z,14Z,17Z,20Z,23Z)-Hexacosahexaenoyl-CoA; (10Z,13Z,16Z,19Z,22Z,25Z)-Octacosahexaenoyl-CoA; (11Z,14Z,17Z,20Z)-Hexacosatetraenoyl-CoA; (13Z,16Z,19Z,22Z)-Octacosatetraenoyl-CoA; (8Z,11Z,14Z,17Z,20Z)-Hexacosapentaenoyl-CoA; (10Z,13Z,16Z,19Z,22Z)-Octacosapentaenoyl-CoA; (6Z,9Z)-Hexadecadienoyl-CoA
